One subsystem of 83554.74 (emmamglass/Bacterial_Pathogens_GENRE_Database), a genome-scale metabolic model of Chlamydia psittaci: 10 reactions and 6 genes.
The model file names no subsystems; reactions are grouped by the subsystem or pathway that their identifiers have in BiGG, VMH, KEGG or MetaCyc, so a group may be only a fragment of its pathway.
The model names genes by KEGG entries, such as aka:TKWG_11425. These are probably homologs, not this organism's own genes.

1. 1-pyrroline-5-carboxylate reductase, EC 1.5.1.2
   L-Proline + NADP <=> 1-Pyrroline-5-carboxylate + NADPH + 2 H+  (cytosol)
   Genes: aka:TKWG_11425

2. 1-pyrroline-5-carboxylate reductase, EC 1.5.1.2
   NAD + L-Proline <=> NADH + 2 H+ + 1-Pyrroline-5-carboxylate  (cytosol)
   Genes: aka:TKWG_11425

3. HPROa, EC 1.5.1.2
   trans-4-Hydroxy-L-proline + NAD <=> 3-Hydroxy-L-1-pyrroline-5-carboxylate + NADH + 2 H+  (cytosol)
   Genes: aka:TKWG_11425

4. L-hydroxyproline dehydrogenase (NADP), EC 1.5.1.2
   NADP + trans-4-Hydroxy-L-proline <=> NADPH + 2 H+ + 3-Hydroxy-L-1-pyrroline-5-carboxylate  (cytosol)
   Genes: aka:TKWG_11425

5. ARGDC, EC 4.1.1.19
   L-Arginine + H+ <=> Agmatine + CO2  (cytosol)
   Genes: chp:CPSIT_0775

6. 4-Guanidinobutanamide amidohydrolase, EC 3.5.1.4
   4-Guanidinobutanamide + H2O => 4-Guanidinobutanoate + NH3  (cytosol)
   Genes: lagg:B0E33_10030

7. L-erythro-4-Hydroxyglutamate:2-oxoglutarate aminotransferase, EC 2.6.1.1, 2.6.1.23
   (2S,4R)-2-amino-4-hydroxypentanedioate + 2-Oxoglutarate <=> (2R)-2-hydroxy-4-oxopentanedioate + L-Glutamate  (cytosol)
   Genes: chp:CPSIT_0006

8. Acetyl-Coa:Putrescine N-Acetyltransferase, EC 2.3.1.57
   Putrescine + Acetyl-CoA => N-Acetylputrescine + CoA + H+  (cytosol)
   Genes: mart:BTR34_00030

9. Atp:L-Arginine Nomega-Phosphotransferase, EC 2.7.3.3
   ATP + L-Arginine <=> Phosphoarginine + ADP + H+  (cytosol)
   Genes: alp:LPB137_00180

10. rxn05776, EC 3.4.11.5
   L-Proline => H2O  (cytosol)

Subsystem: Arginine and proline metabolism